A KEGG organism pathway
Organism: Streptomyces violaceoruber (Prokaryotes > Bacteria > Actinomycetota > Streptomyces) (part 6 of 9)
Genes are placed on KEGG's reference pathway by orthology. The organism may not use every step.

[Further reactions]
  3-Oxo-OPC4-CoA <=> (+)-7-Isojasmonic acid CoA. (+)-7-Isojasmonic acid CoA + Acetyl-CoA <=> CoA + 3-Oxo-OPC4-CoA (R07899, EC 2.3.1.16). Catalysed by acetyl-CoA acyltransferase: B1H20_06965, B1H20_08565, B1H20_08435, B1H20_28545.
  (2S)-Ethylmalonyl-CoA <=> (2R)-Ethylmalonyl-CoA (R09979, EC 5.1.99.1). Catalysed by methylmalonyl-CoA/ethylmalonyl-CoA epimerase: B1H20_25355.
  (2R)-Ethylmalonyl-CoA <=> (2S)-Methylsuccinyl-CoA (R09292, EC 5.4.99.63). Catalysed by ethylmalonyl-CoA mutase: B1H20_30385.
  2-Oxoglutarate <=> L-Glutamate. L-Glutamate + NADP+ + H2O <=> 2-Oxoglutarate + Ammonia + NADPH + H+ (R00248, EC 1.4.1.13, 1.4.1.4). Catalysed by glutamate dehydrogenase (NADP+): B1H20_23035; glutamate synthase (NADPH) large chain: B1H20_07015; glutamate synthase (NADPH) small chain: gltD (B1H20_07010).
  D-Erythrose 4-phosphate + Glycerone phosphate <=> Sedoheptulose 1,7-bisphosphate. Sedoheptulose 1,7-bisphosphate <=> Glycerone phosphate + D-Erythrose 4-phosphate (R01829, EC 4.1.2.13). Catalysed by fructose-bisphosphate aldolase, class II: B1H20_15645, B1H20_33770.
  5'-Methylthioadenosine <=> S-Methyl-5-thio-D-ribose 1-phosphate. 5'-Methylthioadenosine + Orthophosphate <=> Adenine + S-Methyl-5-thio-D-ribose 1-phosphate (R01402, EC 2.4.2.28). Catalysed by 5'-methylthioadenosine phosphorylase: B1H20_13375; purine-nucleoside/S-methyl-5'-thioadenosine phosphorylase / adenosine deaminase: B1H20_07295.
  S-Methyl-5-thio-D-ribose 1-phosphate <=> S-Methyl-5-thio-D-ribulose 1-phosphate (R04420, EC 5.3.1.23). Catalysed by methylthioribose-1-phosphate isomerase: B1H20_12170.
  Cobalt-sirohydrochlorin <=> Cobalt-factor III. Cobalt-sirohydrochlorin + S-Adenosyl-L-methionine <=> Cobalt-factor III + S-Adenosyl-L-homocysteine (R05808, EC 2.1.1.151). Catalysed by precorrin-2 C20-methyltransferase / precorrin-3B C17-methyltransferase: B1H20_18010.
  Cobalt-precorrin 4 <=> Cobalt-precorrin 5A. Cobalt-precorrin 4 + S-Adenosyl-L-methionine <=> Cobalt-precorrin 5A + S-Adenosyl-L-homocysteine (R05810, EC 2.1.1.271). Catalysed by precorrin-4/cobalt-precorrin-4 C11-methyltransferase: B1H20_17965.
  Cobalt-precorrin 5B <=> Cobalt-precorrin 6. Cobalt-precorrin 5B + S-Adenosyl-L-methionine <=> Cobalt-precorrin 6 + S-Adenosyl-L-homocysteine (R07773, EC 2.1.1.195). Catalysed by cobalt-precorrin-5B (C1)-methyltransferase: B1H20_18000.
  Cobalt-precorrin 6 <=> Cobalt-dihydro-precorrin 6. Cobalt-precorrin 6 + NADH + H+ <=> Cobalt-dihydro-precorrin 6 + NAD+ (R05812, EC 1.3.1.106). Catalysed by precorrin-6A/cobalt-precorrin-6A reductase: B1H20_18005.
  Cobalt-dihydro-precorrin 6 <=> Cobalt-precorrin 7. Cobalt-dihydro-precorrin 6 + S-Adenosyl-L-methionine <=> Cobalt-precorrin 7 + S-Adenosyl-L-homocysteine + CO2 (R07774, EC 2.1.1.196). Catalysed by precorrin-6B C5,15-methyltransferase / cobalt-precorrin-6B C5,C15-methyltransferase: B1H20_04715, B1H20_17960.
  Cobalt-precorrin 7 <=> Cobalt-precorrin 8. Cobalt-precorrin 7 + S-Adenosyl-L-methionine <=> Cobalt-precorrin 8 + S-Adenosyl-L-homocysteine (R07775, EC 2.1.1.289). Catalysed by precorrin-6B C5,15-methyltransferase / cobalt-precorrin-6B C5,C15-methyltransferase: B1H20_04715, B1H20_17960.
  Cobalt-precorrin 8 <=> Cobyrinate (R05814, EC 5.4.99.60). Catalysed by precorrin-8X/cobalt-precorrin-8 methylmutase: cobH.
  Cobyrinate <=> Cob(II)yrinate a,c diamide. Cobyrinate + 2 L-Glutamine + 2 ATP + 2 H2O <=> Cob(II)yrinate a,c diamide + 2 L-Glutamate + 2 ADP + 2 Orthophosphate (R05815, EC 6.3.5.11). Catalysed by cobyrinic acid a,c-diamide synthase: B1H20_06280.
  trans-Anhydromevalonate 5-phosphate <=> Isopentenyl phosphate. trans-Anhydromevalonate 5-phosphate <=> Isopentenyl phosphate + CO2 (R12895, EC 4.1.1.126). Catalysed by flavin prenyltransferase: B1H20_13875.
  Chorismate <=> 2-Amino-2-deoxyisochorismate. 2-Amino-2-deoxyisochorismate + L-Glutamate <=> Chorismate + L-Glutamine (R08956, EC 2.6.1.86). Catalysed by 2-amino-4-deoxychorismate synthase: B1H20_07495.
  Dolichyl phosphate D-mannose + [Protein]-L-serine <=> (Man)1 (Ser/Thr)1. Dolichyl phosphate D-mannose + [Protein]-L-serine <=> Dolichyl phosphate + G13027 (R07620, EC 2.4.1.109). Catalysed by dolichyl-phosphate-mannose-protein mannosyltransferase: B1H20_13110.
  CTP + D-Ribitol 5-phosphate <=> CDP-ribitol. CTP + D-Ribitol 5-phosphate <=> Diphosphate + CDP-ribitol (R02921, EC 2.7.7.40). Catalysed by ribitol-5-phosphate 2-dehydrogenase (NADP+) / D-ribitol-5-phosphate cytidylyltransferase: B1H20_09990.
  Chorismate <=> Isochorismate (R01717, EC 5.4.4.2). Catalysed by isochorismate synthase: B1H20_00935.
  L-Lysine <=> D-Lysine (R00460, EC 5.1.1.10). Catalysed by amino-acid racemase: B1H20_32175.
  L-2-Aminoadipate <=> 2-Oxoadipate. L-2-Aminoadipate + 2-Oxoglutarate <=> 2-Oxoadipate + L-Glutamate (R01939, EC 2.6.1.39). Catalysed by 2-aminoadipate transaminase: B1H20_11465.
  D-Glycerate <=> 2-Phospho-D-glycerate. D-Glycerate + ATP <=> 2-Phospho-D-glycerate + ADP (R08572, EC 2.7.1.165). Catalysed by glycerate 2-kinase: B1H20_08830, B1H20_30330.
  2-Phosphoglycolate <=> Glycolate. 2-Phosphoglycolate + H2O <=> Glycolate + Orthophosphate (R01334, EC 3.1.3.18). Catalysed by phosphoglycolate phosphatase: B1H20_14295.
  Glycolate + Oxygen <=> Glyoxylate + Hydrogen peroxide (R00475, EC 1.1.3.15). Catalysed by glycolate dehydrogenase FAD-linked subunit: B1H20_11710.
  Glyoxylate + L-Glutamate <=> 2-Oxoglutarate + Glycine. Glycine + 2-Oxoglutarate <=> Glyoxylate + L-Glutamate (R00372, EC 2.6.1.-). Catalysed by 2-aminoadipate transaminase: B1H20_11465.
  Glyoxylate <=> Glycine. L-Alanine + Glyoxylate <=> Pyruvate + Glycine (R00369, EC 2.6.1.-). Catalysed by 2-aminoadipate transaminase: B1H20_11465.
  L-Prolyl-[pcp] <=> Pyrrole-2-carbonyl-[pcp]. L-Prolyl-[pcp] + 2 Electron-transferring flavoprotein <=> Pyrrole-2-carbonyl-[pcp] + 2 Reduced electron-transferring flavoprotein (R06747, EC 1.3.8.14). Catalysed by L-prolyl-PCP dehydrogenase: B1H20_15480.
  D-Ribulose 1-phosphate <=> Glycerone phosphate. D-Ribulose 1-phosphate <=> Glycerone phosphate + Glycolaldehyde (R12696, EC 4.1.2.17). Catalysed by L-fuculose-phosphate aldolase: B1H20_06245.
  Demethylmenaquinol <=> Menaquinol. Demethylmenaquinol + S-Adenosyl-L-methionine <=> Menaquinol + S-Adenosyl-L-homocysteine (R09736, EC 2.1.1.163). Catalysed by demethylmenaquinone methyltransferase / 2-methoxy-6-polyprenyl-1,4-benzoquinol methylase: B1H20_20950.
  4-Hydroxybenzoate + all-trans-Polyprenyl diphosphate <=> 4-Hydroxy-3-polyprenylbenzoate. all-trans-Polyprenyl diphosphate + 4-Hydroxybenzoate <=> 4-Hydroxy-3-polyprenylbenzoate + Diphosphate (R05000, EC 2.5.1.39). Catalysed by 4-hydroxybenzoate polyprenyltransferase: ubiA (B1H20_13885).
  4-Hydroxy-3-polyprenylbenzoate <=> 2-Polyprenylphenol. 2-Polyprenylphenol + CO2 <=> 4-Hydroxy-3-polyprenylbenzoate (R04985, EC 4.1.1.98). Catalysed by 4-hydroxy-3-polyprenylbenzoate decarboxylase: B1H20_13890; flavin prenyltransferase: B1H20_13875.
  2-Methoxy-6-all-trans-polyprenyl-1,4-benzoquinol <=> 5-Methoxy-2-methyl-3-(all-trans-polyprenyl)benzene-1,4-diol. S-Adenosyl-L-methionine + 2-Methoxy-6-all-trans-polyprenyl-1,4-benzoquinol <=> S-Adenosyl-L-homocysteine + 5-Methoxy-2-methyl-3-(all-trans-polyprenyl)benzene-1,4-diol (R09737, EC 2.1.1.201). Catalysed by demethylmenaquinone methyltransferase / 2-methoxy-6-polyprenyl-1,4-benzoquinol methylase: B1H20_20950.
  UDP-glucose <=> UDP-glucuronate. UDP-glucose + H2O + 2 NAD+ <=> UDP-glucuronate + 2 NADH + 2 H+ (R00286, EC 1.1.1.22). Catalysed by UDPglucose 6-dehydrogenase: B1H20_12435.
  D-Xylulose <=> D-Xylulose 5-phosphate. ATP + D-Xylulose <=> ADP + D-Xylulose 5-phosphate (R01639, EC 2.7.1.17). Catalysed by xylulokinase: B1H20_09190, B1H20_31080.
  4-Methylbenzyl alcohol <=> p-Tolualdehyde. 4-Methylbenzyl alcohol + NAD+ <=> p-Tolualdehyde + NADH + H+ (R05282, EC 1.1.1.90). Catalysed by aryl-alcohol dehydrogenase: B1H20_02655, B1H20_29755.
  2-Methylbenzyl alcohol <=> 2-Methylbenzaldehyde. 2-Methylbenzyl alcohol + NAD+ <=> 2-Methylbenzaldehyde + NADH + H+ (R05348, EC 1.1.1.90). Catalysed by aryl-alcohol dehydrogenase: B1H20_02655, B1H20_29755.
  3-Methylbenzyl alcohol <=> 3-Methylbenzaldehyde. 3-Methylbenzyl alcohol + NAD+ <=> 3-Methylbenzaldehyde + NADH + H+ (R05347, EC 1.1.1.90). Catalysed by aryl-alcohol dehydrogenase: B1H20_02655, B1H20_29755.
  Oxaloacetate <=> L-Aspartate. L-Aspartate + 2-Oxoglutarate <=> Oxaloacetate + L-Glutamate (R00355, EC 2.6.1.1). Catalysed by aspartate aminotransferase: B1H20_21535.
  Pyruvate <=> L-Alanine. L-Alanine + 2-Oxoglutarate <=> Pyruvate + L-Glutamate (R00258, EC 2.6.1.2). Catalysed by alanine-synthesizing transaminase: B1H20_06710, B1H20_23250.
  5,10-Methylenetetrahydromethanopterin <=> 5-Methyl-5,6,7,8-tetrahydromethanopterin. 5,10-Methylenetetrahydromethanopterin + Reduced coenzyme F420 <=> 5-Methyl-5,6,7,8-tetrahydromethanopterin + Coenzyme F420 (R04464, EC 1.5.98.2). Catalysed by 5,10-methylenetetrahydromethanopterin reductase: B1H20_00460.
  5-Methyl-5,6,7,8-tetrahydromethanopterin + Coenzyme M => 2-(Methylthio)ethanesulfonate. 5-Methyl-5,6,7,8-tetrahydromethanopterin + Coenzyme M + 2 Sodium cation(side 1) <=> 5,6,7,8-Tetrahydromethanopterin + 2-(Methylthio)ethanesulfonate + 2 Sodium cation(side 2) (R04347, EC 7.2.1.4). Catalysed by tetrahydromethanopterin S-methyltransferase subunit A: B1H20_29990.
  (6Z,9Z,12Z,15Z,18Z,21Z)-Tetracosahexaenoyl-CoA => (2E,6Z,9Z,12Z,15Z,18Z,21Z)-Tetracosaheptaenoyl-CoA. (6Z,9Z,12Z,15Z,18Z,21Z)-Tetracosahexaenoyl-CoA + Oxygen <=> (2E,6Z,9Z,12Z,15Z,18Z,21Z)-Tetracosaheptaenoyl-CoA + Hydrogen peroxide (R07934, EC 1.3.3.6). Catalysed by acyl-CoA oxidase: B1H20_01480, B1H20_02640.
  (6Z,9Z,12Z,15Z,18Z)-Tetracosapentaenoyl-CoA => (2E,6Z,9Z,12Z,15Z,18Z)-Tetracosahexaenoyl-CoA. (6Z,9Z,12Z,15Z,18Z)-Tetracosapentaenoyl-CoA + Oxygen <=> (2E,6Z,9Z,12Z,15Z,18Z)-Tetracosahexaenoyl-CoA + Hydrogen peroxide (R07950, EC 1.3.3.6). Catalysed by acyl-CoA oxidase: B1H20_01480, B1H20_02640.
  Anthraniloyl-CoA <=> 2-Methylquinolin-4-ol. Anthraniloyl-CoA + 2 Malonyl-CoA <=> 2-Methylquinolin-4-ol + 3 CO2 + 3 CoA (R12049, EC 2.3.1.-). Catalysed by acyl carrier protein: B1H20_01475, B1H20_09035, B1H20_29305, B1H20_29955, B1H20_30805, B1H20_30875.
  Indoleglycerol phosphate <=> Indole. Indoleglycerol phosphate <=> Indole + D-Glyceraldehyde 3-phosphate (R02340, EC 4.2.1.20). Catalysed by tryptophan synthase alpha chain: B1H20_07070; tryptophan synthase beta chain: B1H20_07075.
  Acetate <=> Acetyl-CoA. ATP + Acetate + CoA <=> AMP + Diphosphate + Acetyl-CoA (R00235, EC 6.2.1.1). Catalysed by acetyl-CoA synthetase: B1H20_29365.
  L-Gulonate <=> L-Gulono-1,4-lactone. L-Gulono-1,4-lactone + H2O <=> L-Gulonate (R02933, EC 3.1.1.17). Catalysed by gluconolactonase: B1H20_13650.
  5,10-Methylenetetrahydrofolate <=> 5-Methyltetrahydrofolate. 5-Methyltetrahydrofolate + NAD+ <=> 5,10-Methylenetetrahydrofolate + NADH + H+ (R07168, EC 1.5.1.54). Catalysed by methylenetetrahydrofolate reductase (NADH): B1H20_07425.
  2-Oxo-3-hydroxy-4-phosphobutanoate <=> O-Phospho-4-hydroxy-L-threonine. O-Phospho-4-hydroxy-L-threonine + 2-Oxoglutarate <=> 2-Oxo-3-hydroxy-4-phosphobutanoate + L-Glutamate (R05085, EC 2.6.1.52). Catalysed by phosphoserine aminotransferase: B1H20_20370.
  Pyridoxine phosphate <=> Pyridoxal phosphate. Pyridoxine phosphate + Oxygen <=> Hydrogen peroxide + Pyridoxal phosphate (R00278, EC 1.4.3.5). Catalysed by pyridoxamine 5'-phosphate oxidase: B1H20_20515, B1H20_20785.
  L-4-Hydroxyphenylglycine + L-Arginine + L-Serine <=> Nocardicin G. 5 ATP + 3 L-4-Hydroxyphenylglycine + L-Arginine + L-Serine + H2O <=> 5 AMP + 5 Diphosphate + Nocardicin G + L-4-Hydroxyphenylglycyl-L-arginine (R10880). Catalysed by MbtH protein: B1H20_00910, B1H20_31880, B1H20_33330.
  O-Phospho-L-serine <=> N-[(2S)-2-Amino-2-carboxyethyl]-L-glutamate. O-Phospho-L-serine + L-Glutamate <=> N-[(2S)-2-Amino-2-carboxyethyl]-L-glutamate + Orthophosphate (R11705, EC 2.5.1.140). Catalysed by N-(2-amino-2-carboxyethyl)-L-glutamate synthase: B1H20_31940, B1H20_34185.
  Phosphoenolpyruvate <=> 3-Phosphonopyruvate (R00661, EC 5.4.2.9). Catalysed by phosphoenolpyruvate phosphomutase: B1H20_34190.
  2-trans,6-trans-Farnesal <=> Farnesoic acid. 2-trans,6-trans-Farnesal + NAD+ + H2O <=> Farnesoic acid + NADH + H+ (R08146, EC 1.2.1.3). Catalysed by aldehyde dehydrogenase (NAD+): B1H20_04245, B1H20_05500, B1H20_08530, B1H20_19620, B1H20_22910.
  Isocitrate <=> Glyoxylate. Isocitrate <=> Succinate + Glyoxylate (R00479, EC 4.1.3.1). Catalysed by isocitrate/methylisocitrate lyase: B1H20_00980.
  Maleamate <=> Maleic acid. Maleic acid + Ammonia <=> Maleamate + H2O (R03540, EC 3.5.1.107). Catalysed by maleamate amidohydrolase: B1H20_22600.
  Maleic acid <=> Fumarate (R01087, EC 5.2.1.1). Catalysed by maleate isomerase: B1H20_15490.
  L-Threonine <=> 2-Oxobutanoate. L-Threonine <=> 2-Oxobutanoate + Ammonia (R00996, EC 4.3.1.19). Catalysed by threonine dehydratase: B1H20_23140.
  (Gal)1 (GlcNAc)2 (S)1 <=> (Gal)1 (GlcNAc)1 (S)1. G13074 + H2O <=> G01391 + N-Acetyl-D-glucosamine (R07809, EC 3.2.1.52). Catalysed by hexosaminidase: B1H20_11855, B1H20_22505.
  (Gal)1 (GlcNAc)2 (S)2 <=> (Gal)1 (GlcNAc)1 (S)1. G13073 + H2O <=> G01391 + N-Acetyl-D-glucosamine 6-sulfate (R07810, EC 3.2.1.52). Catalysed by hexosaminidase: B1H20_11855, B1H20_22505.
  7,8-Dihydroneopterin 3'-triphosphate <=> 6-Pyruvoyltetrahydropterin. 7,8-Dihydroneopterin 3'-triphosphate <=> 6-Pyruvoyltetrahydropterin + Triphosphate (R04286, EC 4.2.3.12). Catalysed by 6-pyruvoyltetrahydropterin/6-carboxytetrahydropterin synthase: B1H20_22615.
  N-Acetyl-D-mannosamine 6-phosphate <=> N-Acetylneuraminate 9-phosphate. N-Acetylneuraminate 9-phosphate + Orthophosphate <=> N-Acetyl-D-mannosamine 6-phosphate + Phosphoenolpyruvate + H2O (R04435, EC 2.5.1.56). Catalysed by N-acetylneuraminate synthase: B1H20_22760.
  D-Glyceraldehyde 3-phosphate <=> (5-Formylfuran-3-yl)methyl phosphate. (5-Formylfuran-3-yl)methyl phosphate + Orthophosphate + 2 H2O <=> 2 D-Glyceraldehyde 3-phosphate (R10935, EC 4.2.3.153). Catalysed by (5-formylfuran-3-yl)methyl phosphate synthase: B1H20_02645.
  Very-long-chain acyl-CoA <=> Very-long-chain alpha-carboxyacyl-CoA. ATP + Very-long-chain acyl-CoA + HCO3- <=> ADP + Orthophosphate + Very-long-chain alpha-carboxyacyl-CoA (R13256, EC 6.4.1.-). Catalysed by acetyl-CoA/propionyl-CoA/long-chain acyl-CoA carboxylase, biotin carboxylase, biotin carboxyl carrier protein: B1H20_22955; propionyl-CoA/long-chain acyl-CoA carboxylase carboxyl transferase subunit: B1H20_22975; acyl-CoA carboxylase epsilon subunit: B1H20_22970.
  L-Arginine <=> L-Ornithine + Urea. L-Arginine + H2O <=> L-Ornithine + Urea (R00551, EC 3.5.3.1). Catalysed by arginase: B1H20_30505.
  D-Mannonate <=> 2-Dehydro-3-deoxy-D-gluconate. D-Mannonate <=> 2-Dehydro-3-deoxy-D-gluconate + H2O (R05606, EC 4.2.1.8). Catalysed by mannonate dehydratase: B1H20_32110.
  Propanoyl-CoA <=> Propenoyl-CoA. Propanoyl-CoA + Oxygen <=> Propenoyl-CoA + Hydrogen peroxide (R12356, EC 1.3.3.6). Catalysed by acyl-CoA oxidase: B1H20_01480, B1H20_02640.
  3-Oxopropanoate <=> Acetyl-CoA. 3-Oxopropanoate + CoA + NAD+ <=> Acetyl-CoA + CO2 + NADH + H+ (R00705, EC 1.2.1.18, 1.2.1.27). Catalysed by malonate-semialdehyde dehydrogenase (acetylating) / methylmalonate-semialdehyde dehydrogenase: B1H20_10615, B1H20_30120.
  3-Oxopropanoate <=> Acetyl-CoA. 3-Oxopropanoate + CoA + NADP+ <=> Acetyl-CoA + CO2 + NADPH + H+ (R00706, EC 1.2.1.18). Catalysed by malonate-semialdehyde dehydrogenase (acetylating) / methylmalonate-semialdehyde dehydrogenase: B1H20_10615, B1H20_30120.
  O-Phospho-L-homoserine <=> L-Threonine. O-Phospho-L-homoserine + H2O <=> L-Threonine + Orthophosphate (R01466, EC 4.2.3.1). Catalysed by threonine synthase: B1H20_14780, B1H20_17970, B1H20_23735, B1H20_25140.
  N-Acylsphingosine <=> Sphingosine. N-Acylsphingosine + H2O <=> Fatty acid + Sphingosine (R01494, EC 3.5.1.23). Catalysed by neutral ceramidase: B1H20_01785.
  (GalNAc)2 (GlcA)1 (S)1 <=> DWA-2. G13043 + H2O <=> DWA-2 + N-Acetylgalactosamine (R07824, EC 3.2.1.35). Catalysed by hyaluronoglucosaminidase: B1H20_10320.
  L-Serine <=> Pyruvate. L-Serine <=> Pyruvate + Ammonia (R00220, EC 4.3.1.17, 4.3.1.19). Catalysed by L-serine dehydratase: B1H20_25815; threonine dehydratase: B1H20_23140.
  3-Aminopropanal <=> beta-Alanine. 3-Aminopropanal + NAD+ + H2O <=> beta-Alanine + NADH + H+ (R00904, EC 1.2.1.3). Catalysed by aldehyde dehydrogenase (NAD+): B1H20_04245, B1H20_05500, B1H20_08530, B1H20_19620, B1H20_22910.
  8-Amino-7-(carboxyamino)nonanoate <=> Dethiobiotin. 8-Amino-7-(carboxyamino)nonanoate + ATP <=> Dethiobiotin + ADP + Orthophosphate (R12934, EC 6.3.3.3). Catalysed by dethiobiotin synthetase: B1H20_03125.
  UDP-N-acetyl-alpha-D-glucosamine <=> UDP-N-acetyl-2-amino-2-deoxy-D-glucuronate. UDP-N-acetyl-alpha-D-glucosamine + 2 NAD+ + H2O <=> UDP-N-acetyl-2-amino-2-deoxy-D-glucuronate + 2 NADH + 2 H+ (R00421, EC 1.1.1.136). Catalysed by UDP-N-acetyl-D-glucosamine dehydrogenase: B1H20_22160.
  Decaprenol phosphate + UDP-N-acetyl-D-glucosamine <=> GlcNAc-pyrophosphoryldecaprenol. UDP-N-acetyl-D-glucosamine + Decaprenol phosphate <=> UMP + GlcNAc-pyrophosphoryldecaprenol (R12075, EC 2.7.8.35). Catalysed by UDP-GlcNAc:undecaprenyl-phosphate/decaprenyl-phosphate GlcNAc-1-phosphate transferase: B1H20_25190.
  1D-myo-Inositol 3-phosphate <=> myo-Inositol. 1D-myo-Inositol 3-phosphate + H2O <=> myo-Inositol + Orthophosphate (R01187, EC 3.1.3.25). Catalysed by myo-inositol-1(or 4)-monophosphatase: B1H20_08655, B1H20_27675.
  N4-Acetylaminobutanal <=> 4-Acetamidobutanoate. N4-Acetylaminobutanal + NAD+ + H2O <=> 4-Acetamidobutanoate + NADH + H+ (R05050, EC 1.2.1.3). Catalysed by aldehyde dehydrogenase (NAD+): B1H20_04245, B1H20_05500, B1H20_08530, B1H20_19620, B1H20_22910.
  L-Tyrosine <=> 3,4-Dihydroxy-L-phenylalanine. L-Tyrosine + Oxygen <=> 3,4-Dihydroxy-L-phenylalanine + H2O (R00731, EC 1.14.18.1). Catalysed by tyrosinase: B1H20_22510, B1H20_32960.
  2-Oxo-2,3-dihydrofuran-5-acetate <=> 3-Oxoadipate. 2-Oxo-2,3-dihydrofuran-5-acetate + H2O <=> 3-Oxoadipate (R02991, EC 3.1.1.24). Catalysed by 3-oxoadipate enol-lactonase: B1H20_30185; 3-oxoadipate enol-lactonase / 4-carboxymuconolactone decarboxylase: B1H20_29670.
  1-Acyl-sn-glycerol 3-phosphate <=> Phosphatidate. Phosphatidate + CoA <=> 1-Acyl-sn-glycerol 3-phosphate + Acyl-CoA (R02241, EC 2.3.1.51). Catalysed by 1-acyl-sn-glycerol-3-phosphate acyltransferase: B1H20_03010, B1H20_04765, B1H20_05795, B1H20_07515.
  2-Hydroxy-5-methyl-1-naphthoate <=> 2,7-Dihydroxy-5-methyl-1-naphthoate. 2-Hydroxy-5-methyl-1-naphthoate + 2 Reduced ferredoxin + 2 H+ + Oxygen <=> 2,7-Dihydroxy-5-methyl-1-naphthoate + 2 Oxidized ferredoxin + H2O (R10796, EC 1.14.15.31). Catalysed by 2-hydroxy-5-methyl-1-naphthoate 7-hydroxylase: B1H20_02120, B1H20_02150, B1H20_20375, B1H20_31005.
  delta-Carotene <=> alpha-Carotene (R06962, EC 5.5.1.19). Catalysed by lycopene beta-cyclase: B1H20_04190.
  Prephenate <=> 3-(4-Hydroxyphenyl)pyruvate. Prephenate + NAD+ <=> 3-(4-Hydroxyphenyl)pyruvate + CO2 + NADH + H+ (R01728, EC 1.3.1.12). Catalysed by prephenate dehydrogenase: B1H20_05805.
  Benzyl alcohol <=> Benzaldehyde. Benzyl alcohol + NAD+ <=> Benzaldehyde + NADH + H+ (R01763, EC 1.1.1.90). Catalysed by aryl-alcohol dehydrogenase: B1H20_02655, B1H20_29755.
  L-Ornithine <=> D-Ornithine (R00672, EC 5.1.1.10). Catalysed by amino-acid racemase: B1H20_32175.
  L-Arogenate <=> L-Phenylalanine. L-Arogenate <=> L-Phenylalanine + H2O + CO2 (R00691, EC 4.2.1.51). Catalysed by prephenate dehydratase: B1H20_17505.
  N-Acetyl-D-mannosamine <=> N-Acetylneuraminate. N-Acetylneuraminate + Orthophosphate <=> N-Acetyl-D-mannosamine + Phosphoenolpyruvate + H2O (R01804, EC 2.5.1.56). Catalysed by N-acetylneuraminate synthase: B1H20_22760.
  L-Glutamate 5-semialdehyde <=> L-Glutamate. L-Glutamate 5-semialdehyde + NADP+ + H2O <=> L-Glutamate + NADPH + H+ (R13148, EC 1.2.1.88). Catalysed by 1-pyrroline-5-carboxylate dehydrogenase: B1H20_26085.
  O-Acetyl-L-serine + Hydrogen sulfide <=> L-Cysteine. O-Acetyl-L-serine + Hydrogen sulfide <=> L-Cysteine + Acetate (R00897, EC 2.5.1.47). Catalysed by cysteine synthase: B1H20_01910.
  Betaine aldehyde <=> Betaine. Betaine aldehyde + NAD+ + H2O <=> Betaine + NADH + 2 H+ (R02565, EC 1.2.1.8). Catalysed by betaine-aldehyde dehydrogenase: B1H20_26760, B1H20_26845, B1H20_31015.
  Betaine aldehyde <=> Betaine. Betaine aldehyde + NADP+ + H2O <=> Betaine + NADPH + 2 H+ (R02566, EC 1.2.1.8). Catalysed by betaine-aldehyde dehydrogenase: B1H20_26760, B1H20_26845, B1H20_31015.
  GDP-4-dehydro-6-deoxy-D-mannose <=> GDP-L-fucose. GDP-L-fucose + NADP+ <=> GDP-4-dehydro-6-deoxy-D-mannose + NADPH + H+ (R05692, EC 1.1.1.271). Catalysed by GDP-L-fucose synthase: B1H20_28215.
  UDP-N-acetyl-alpha-D-glucosamine <=> UDP-N-acetyl-D-mannosamine (R00420, EC 5.1.3.14). Catalysed by UDP-N-acetylglucosamine 2-epimerase (non-hydrolysing): B1H20_28580.
  Hexadecanoic acid <=> Palmitoyl-CoA. ATP + Hexadecanoic acid + CoA <=> AMP + Palmitoyl-CoA + Diphosphate (R01280, EC 6.2.1.3). Catalysed by long-chain-fatty-acid---CoA ligase: B1H20_00700, B1H20_05435, B1H20_07560, B1H20_09845, B1H20_13800, B1H20_29905, B1H20_30630.
  Ubiquinone + NADH + H+ => Ubiquinol + NAD+. Ubiquinone + NADH + H+ + 4 H+ <=> Ubiquinol + NAD+ + 4 H+ (R11945, EC 7.1.1.2). Catalysed by NADH-quinone oxidoreductase subunit E: B1H20_21025; NADH-quinone oxidoreductase subunit F: B1H20_21030; NADH-quinone oxidoreductase subunit G: B1H20_21035; NADH-quinone oxidoreductase subunit H: B1H20_21040, B1H20_21315; NADH-quinone oxidoreductase subunit I: B1H20_21045, B1H20_21320; NADH-quinone oxidoreductase subunit J: B1H20_21050, B1H20_21325; NADH-quinone oxidoreductase subunit K: B1H20_21055, B1H20_21330; NADH-quinone oxidoreductase subunit L: B1H20_21060, B1H20_21335; NADH-quinone oxidoreductase subunit M: B1H20_21065, B1H20_21340; NADH-quinone oxidoreductase subunit N: B1H20_21070, B1H20_21345.
  D-Ribose 5-phosphate <=> 5-Phospho-alpha-D-ribose 1-diphosphate. ATP + D-Ribose 5-phosphate <=> AMP + 5-Phospho-alpha-D-ribose 1-diphosphate (R01049, EC 2.7.6.1). Catalysed by ribose-phosphate pyrophosphokinase: B1H20_12930.
  D-Ribose 5-phosphate + D-Glyceraldehyde 3-phosphate + L-Glutamine <=> Pyridoxal phosphate. D-Ribose 5-phosphate + D-Glyceraldehyde 3-phosphate + L-Glutamine <=> Pyridoxal phosphate + L-Glutamate + 3 H2O + Orthophosphate (R10089, EC 4.3.3.6). Catalysed by pyridoxal 5'-phosphate synthase pdxS subunit: B1H20_04540; pyridoxal 5'-phosphate synthase pdxT subunit: B1H20_04535.
  2-Oxoadipate <=> Glutaryl-CoA. 2-Oxoadipate + CoA + NAD+ <=> Glutaryl-CoA + CO2 + NADH + H+ (R01933, EC 1.2.1.-). Catalysed by dihydrolipoyl dehydrogenase: B1H20_07775.
  Cadaverine <=> N-Hydroxycadaverine. Cadaverine + FADH2 + Oxygen <=> N-Hydroxycadaverine + FAD + H2O (R13598, EC 1.14.13.-). Catalysed by putrescine/cadaverine/1,3-diaminopropane N-hydroxylase: B1H20_06865, B1H20_11035, B1H20_30145.
  Malonyl-[acyl-carrier protein] + Hexadecanoyl-[acp] <=> 3-Oxostearoyl-[acp]. Hexadecanoyl-[acp] + Malonyl-[acyl-carrier protein] <=> 3-Oxostearoyl-[acp] + Acyl-carrier protein + CO2 (R07762, EC 2.3.1.179). Catalysed by 3-oxoacyl-[acyl-carrier-protein] synthase II: B1H20_01470, B1H20_09040, B1H20_30250, B1H20_30810, B1H20_30820, B1H20_30835, B1H20_30840.
  3-Oxostearoyl-[acp] <=> (3R)-3-Hydroxyoctadecanoyl-[acyl-carrier protein]. 3-Oxostearoyl-[acp] + NADPH + H+ <=> (3R)-3-Hydroxyoctadecanoyl-[acyl-carrier protein] + NADP+ (R07763, EC 1.1.1.100). Catalysed by 3-oxoacyl-[acyl-carrier protein] reductase: B1H20_03430, B1H20_06080, B1H20_06175, B1H20_09650, B1H20_09655, B1H20_13810, B1H20_14075, B1H20_27260, B1H20_29600, B1H20_29910, B1H20_30230, B1H20_30890.
  (3R)-3-Hydroxyoctadecanoyl-[acyl-carrier protein] <=> (2E)-Octadecenoyl-[acp]. (3R)-3-Hydroxyoctadecanoyl-[acyl-carrier protein] <=> (2E)-Octadecenoyl-[acp] + H2O (R07764, EC 2.3.1.-, 4.2.1.-). Catalysed by 3-hydroxyacyl-[acyl-carrier-protein] dehydratase: B1H20_30880, B1H20_30885.
  Octanoic acid <=> [Lipoyl-carrier protein E2]-N6-octanoyl-L-lysine. ATP + Octanoic acid + Lipoyl-carrier protein E2 <=> [Lipoyl-carrier protein E2]-N6-octanoyl-L-lysine + AMP + Diphosphate (R12429, EC 6.3.1.20). Catalysed by lipoate---protein ligase: B1H20_30090.
  Retinol <=> Retinal. Retinol + NAD+ <=> Retinal + NADH + H+ (R02124, EC 1.1.1.1). Catalysed by S-(hydroxymethyl)glutathione dehydrogenase / alcohol dehydrogenase: B1H20_05495, B1H20_08415; alcohol dehydrogenase, propanol-preferring: B1H20_01380, B1H20_32195.
  CoA <=> Acyl-carrier protein. CoA + Apo-[acyl-carrier protein] <=> Adenosine 3',5'-bisphosphate + Acyl-carrier protein (R01625, EC 2.7.8.7, 2.7.8.-). Catalysed by holo-[acyl-carrier protein] synthase: B1H20_22000; enterobactin synthetase component D / holo-[acyl-carrier protein] synthase: B1H20_32690; 4'-phosphopantetheinyl transferase: B1H20_09525, B1H20_15500, B1H20_30795.
  Hexadecanoyl-[acp] <=> Hexadecenoyl-[acyl-carrier protein]. Hexadecanoyl-[acp] + 2 Reduced ferredoxin + Oxygen + 2 H+ <=> Hexadecenoyl-[acyl-carrier protein] + 2 Oxidized ferredoxin + 2 H2O (R08161, EC 1.14.19.2). Catalysed by acyl-[acyl-carrier protein] desaturase: B1H20_31360.
  Acetoacetyl-CoA <=> Acetoacetate. ATP + Acetoacetate + CoA <=> AMP + Diphosphate + Acetoacetyl-CoA (R01357, EC 6.2.1.16). Catalysed by acetoacetyl-CoA synthetase: B1H20_03910.
  Acetoacetyl-CoA <=> (S)-3-Hydroxybutanoyl-CoA. (S)-3-Hydroxybutanoyl-CoA + NADP+ <=> Acetoacetyl-CoA + NADPH + H+ (R01976, EC 1.1.1.157). Catalysed by 3-hydroxybutyryl-CoA dehydrogenase: B1H20_00970, B1H20_04075, B1H20_04905, B1H20_25290, B1H20_29130, B1H20_30410.
  (S)-3-Hydroxybutanoyl-CoA <=> (R)-3-Hydroxybutanoyl-CoA (R03276, EC 5.1.2.3). Catalysed by 3-hydroxyacyl-CoA dehydrogenase / enoyl-CoA hydratase / 3-hydroxybutyryl-CoA epimerase: B1H20_29740, B1H20_31430.
  Butanoyl-CoA <=> Crotonoyl-CoA. Butanoyl-CoA + NADP+ <=> Crotonoyl-CoA + NADPH + H+ (R09738, EC 1.3.1.86). Catalysed by crotonyl-CoA reductase: B1H20_30390.
  3-Oxopropanoate <=> beta-Alanine. beta-Alanine + 2-Oxoglutarate <=> 3-Oxopropanoate + L-Glutamate (R00908, EC 2.6.1.19, 2.6.1.55). Catalysed by 4-aminobutyrate aminotransferase: B1H20_29815; 4-aminobutyrate aminotransferase / (S)-3-amino-2-methylpropionate transaminase / 5-aminovalerate transaminase: B1H20_26890; taurine---2-oxoglutarate transaminase: B1H20_15405.
  Propanoyl-CoA <=> Propanoyl phosphate. Propanoyl-CoA + Orthophosphate <=> Propanoyl phosphate + CoA (R00921, EC 2.3.1.8). Catalysed by phosphate acetyltransferase: B1H20_25505.
  Methylmalonate <=> (R)-Methylmalonyl-CoA. Methylmalonate + CoA + ATP <=> (R)-Methylmalonyl-CoA + AMP + Diphosphate (R03383, EC 6.2.1.-). Catalysed by malonyl-CoA/methylmalonyl-CoA synthetase: B1H20_09115.
  Propanoyl-CoA <=> 2-Methylacetoacetyl-CoA. Propanoyl-CoA + Acetyl-CoA <=> CoA + 2-Methylacetoacetyl-CoA (R00927, EC 2.3.1.16). Catalysed by acetyl-CoA acyltransferase: B1H20_06965, B1H20_08565, B1H20_08435, B1H20_28545.
  Propanoyl-CoA <=> Enzyme N6-(S-propyldihydrolipoyl)lysine. Propanoyl-CoA + Enzyme N6-(dihydrolipoyl)lysine <=> CoA + Enzyme N6-(S-propyldihydrolipoyl)lysine (R10998, EC 2.3.1.168). Catalysed by 2-oxoisovalerate dehydrogenase E2 component (dihydrolipoyl transacylase): B1H20_16415, B1H20_16500.
  L-Glutamate <=> L-Glutamine. L-Glutamine + H2O <=> L-Glutamate + Ammonia (R00256, EC 3.5.1.2, 6.3.5.5). Catalysed by glutaminase: B1H20_09360; carbamoyl-phosphate synthase large subunit: carB; carbamoyl-phosphate synthase small subunit: B1H20_04330; phosphoribosylformylglycinamidine synthase subunit PurQ / glutaminase: B1H20_18350.
  L-Glutamate <=> D-Glutamate (R00260, EC 5.1.1.3). Catalysed by glutamate racemase: B1H20_01805.
  2-Oxoglutarate <=> L-Glutamate. 2 L-Glutamate + NADP+ <=> L-Glutamine + 2-Oxoglutarate + NADPH + H+ (R00114, EC 1.4.1.13). Catalysed by glutamate synthase (NADPH) large chain: B1H20_07015; glutamate synthase (NADPH) small chain: gltD.
  L-Glutamate <=> (S)-1-Pyrroline-5-carboxylate. (S)-1-Pyrroline-5-carboxylate + NAD+ + 2 H2O <=> L-Glutamate + NADH + H+ (R00707, EC 1.2.1.88). Catalysed by 1-pyrroline-5-carboxylate dehydrogenase: B1H20_26085.
  2-Oxoglutarate <=> L-Glutamate. L-Glutamate + NAD+ + H2O <=> 2-Oxoglutarate + Ammonia + NADH + H+ (R00243, EC 1.4.1.2). Catalysed by glutamate dehydrogenase: B1H20_12105.
  Glycine + 2-Oxoglutarate <=> Glyoxylate + L-Glutamate. Glycine + H2O + Oxygen <=> Glyoxylate + Ammonia + Hydrogen peroxide (R00366, EC 1.4.3.3). Catalysed by D-amino-acid oxidase: B1H20_31465.
  Glyoxylate <=> 2-Hydroxy-3-oxopropanoate. 2 Glyoxylate <=> 2-Hydroxy-3-oxopropanoate + CO2 (R00013, EC 4.1.1.47). Catalysed by tartronate-semialdehyde synthase: B1H20_29390.
  (4R)-4-Hydroxy-2-oxoglutarate <=> L-erythro-4-Hydroxyglutamate. L-erythro-4-Hydroxyglutamate + 2-Oxoglutarate <=> (4R)-4-Hydroxy-2-oxoglutarate + L-Glutamate (R05052, EC 2.6.1.1). Catalysed by aspartate aminotransferase: B1H20_21535.
  L-erythro-4-Hydroxyglutamate <=> L-1-Pyrroline-3-hydroxy-5-carboxylate. L-1-Pyrroline-3-hydroxy-5-carboxylate + NAD+ + 2 H2O <=> L-erythro-4-Hydroxyglutamate + NADH + H+ (R04444, EC 1.2.1.88). Catalysed by 1-pyrroline-5-carboxylate dehydrogenase: B1H20_26085.
  L-erythro-4-Hydroxyglutamate <=> L-1-Pyrroline-3-hydroxy-5-carboxylate. L-1-Pyrroline-3-hydroxy-5-carboxylate + NADP+ + 2 H2O <=> L-erythro-4-Hydroxyglutamate + NADPH + H+ (R04445, EC 1.2.1.88). Catalysed by 1-pyrroline-5-carboxylate dehydrogenase: B1H20_26085.
  L-erythro-4-Hydroxyglutamate <=> L-4-Hydroxyglutamate semialdehyde. L-erythro-4-Hydroxyglutamate + NADH + H+ <=> L-4-Hydroxyglutamate semialdehyde + NAD+ + H2O (R05051, EC 1.2.1.88). Catalysed by 1-pyrroline-5-carboxylate dehydrogenase: B1H20_26085.

Name of this pathway: Metabolic pathways - Streptomyces violaceoruber
KEGG pathway svu01100
